One subsystem of Lactobacillus parabuchneri strain FAM21835 (Tjmoutinho/Lactobacillus), a genome-scale metabolic model of Lentilactobacillus parabuchneri: 7 reactions and 5 genes.
The model file names no subsystems; reactions are grouped by the subsystem or pathway that their identifiers have in BiGG, VMH, KEGG or MetaCyc, so a group may be only a fragment of its pathway.

reaction | equation | compartment | EC | gene rule | PMID
(R)-Glycerate:NAD+ oxidoreductase | NAD + Glycerate ⇌ NADH + H+ + Tartronate semialdehyde | cytosol | 1.1.1.60 | 152331_._24_._peg_._225 or 152331_._24_._peg_._225 | -
(R)-Glycerate:NADP+ oxidoreductase | NADP + Glycerate ⇌ NADPH + H+ + Tartronate semialdehyde | cytosol | 1.1.1.60 | 152331_._24_._peg_._225 or 152331_._24_._peg_._225 | -
Glycolate:NADP+ oxidoreductase | NADP + Glycolate ⇌ NADPH + Glyoxalate + H+ | cytosol | 1.1.1.26, 1.1.1.79 | 152331_._24_._peg_._699 and 152331_._24_._peg_._699 | -
Glycolate:NAD+ oxidoreductase | NAD + Glycolate ⇌ NADH + Glyoxalate + H+ | cytosol | 1.1.1.26, 1.1.1.29, 1.1.99.14 | (152331_._24_._peg_._699 and 152331_._24_._peg_._699) or 152331_._24_._peg_._699 | -
glycine synthase | NAD + Glycine + Tetrahydrofolate ⇌ NADH + CO2 + NH3 + 5-10-Methylenetetrahydrofolate | cytosol | 1.4.4.2, 1.8.1.4, 2.1.2.10 | 152331_._24_._peg_._502 | -
Formate:NAD+ oxidoreductase | NAD + Formate → NADH + CO2 | cytosol | 1.17.1.9, 1.2.1.2 | 152331_._24_._peg_._870 | -
hydroxypyruvate carboxy-lyase (glycolaldehyde-forming) | H+ + Hydroxypyruvate ⇌ CO2 + Glycolaldehyde | cytosol | 4.1.1.40 | 152331_._24_._peg_._1524 | -

Subsystem: Glyoxylate and dicarboxylate metabolism